Valine, leucine and isoleucine biosynthesis in an organism or community that the file does not name
Subsystem of outputA (diCenzo-GC/Tn-Core), a genome-scale metabolic model of an organism or community that the file does not name. It holds 9 reactions and 6 genes.
The model file names no subsystems; reactions are grouped by the subsystem or pathway that their identifiers have in BiGG, VMH, KEGG or MetaCyc, so a group may be only a fragment of its pathway.

1. 3-Carboxy-3-hydroxy-4-methylpentanoate 3-methyl-2-oxobutanoate-lyase (rxn00902_c0), EC 2.3.3.13, 4.1.3.12
   Acetyl-CoA + H2O + 3-Methyl-2-oxobutanoate -> H+ + CoA + 2-Isopropylmalate  (cytosol)
   Genes: smc02717

2. 2-Isopropylmalate hydro-lyase (rxn02789_c0), EC 4.2.1.33
   2-Isopropylmalate <-> H2O + 2-Isopropylmaleate  (cytosol)
   Genes: smc03795 or smc03823

3. 3-Isopropylmalate hydro-lyase (rxn02811_c0), EC 4.2.1.33
   3-Isopropylmalate <-> H2O + 2-Isopropylmaleate  (cytosol)
   Genes: smc03823 and smc03795

4. 2 3 Dihydroxy 3 methylpentanoate hydro lyase (rxn03437_c0), EC 4.2.1.9
   2,3-Dihydroxy-3-methylvalerate -> H2O + 3MOP  (cytosol)
   Genes: smc04045

5. 3-Isopropylmalate:NAD+ oxidoreductase (rxn03062_c0), EC 1.1.1.85
   NAD + 3-Isopropylmalate <-> H+ + NADH + 2-isopropyl-3-oxosuccinate  (cytosol)
   Genes: smc04405

6. 2-Oxo-4-methyl-3-carboxypentanoate decarboxylation (rxn01208_c0)
   H+ + 2-isopropyl-3-oxosuccinate -> CO2 + 4MOP  (cytosol)
   Genes: none (spontaneous)

7. 2 3 Dihydroxy 3 methylpentanoate NADP oxidoreductase (rxn03435_c0), EC 1.1.1.86
   NADP + 2,3-Dihydroxy-3-methylvalerate <-> H+ + NADPH + (R)-3-Hydroxy-3-methyl-2-oxopentanoate  (cytosol)
   Genes: smc04346

8. (S)-2-Aceto-2-hydroxybutanoate:NADP+ oxidoreductase (isomerizing) (rxn03436_c0), EC 1.1.1.86, 5.4.99.3
   2-Aceto-2-hydroxybutanoate <-> (R)-3-Hydroxy-3-methyl-2-oxopentanoate  (cytosol)
   Genes: smc04346

9. 2 3 Dihydroxy 3 methylbutanoate NADP oxidoreductase (rxn03068_c0), EC 1.1.1.86
   NADP + 2,3-Dihydroxy-isovalerate <-> H+ + NADPH + 2-Oxo-3-hydroxyisovalerate  (cytosol)
   Genes: smc04346

Genes: smc02717, smc04045, smc04405, smc04346, smc03795, smc03823